Ubiquinone and other terpenoid-quinone biosynthesis - Mycobacterium tuberculosis KZN 605
KEGG pathway mtz00130
Organism: Mycobacterium tuberculosis KZN 605 (Prokaryotes > Bacteria > Actinomycetota > Mycobacterium)
The steps and any description are KEGG's general ones. This genome's genes are matched to them by orthology.
Class: Metabolism > Metabolism of cofactors and vitamins

Ubiquinone (UQ), also called coenzyme Q, and plastoquinone (PQ) are electron carriers in oxidative phosphorylation and photosynthesis, respectively. The quinoid nucleus of ubiquinone is derived from the shikimate pathway; 4-hydroxybenzoate is directly formed from chorismate in bacteria, while it can be formed from either chorismate or tyrosine in yeast. The following biosynthesis of terpenoid moiety involves reactions of prenylation, decarboxylation, and three hydroxylations alternating with three methylations. The order of these reactions are somewhat different between bacteria and yeast. Phylloquinone (vitamin K1), menaquinone (vitamin K2), and tocopherol (vitamin E) are fat-soluble vitamins. Phylloquinone is a compound present in all photosynthetic plants serving as a cofactor for photosystem I-mediated electron transport. Menaquinone is an obligatory component of the electron-transfer pathway in bacteria.

Menaquinone biosynthesis, chorismate (+ polyprenyl-PP) => menaquinol (module M00116, partly present):
(1) Chorismate <=> Isochorismate (R01717, EC 5.4.4.2). Catalysed by isochorismate synthase: TBXG_003241.
(2) Isochorismate => 2-Succinyl-5-enolpyruvyl-6-hydroxy-3-cyclohexene-1-carboxylate. Isochorismate + 2-Oxoglutarate <=> 2-Succinyl-5-enolpyruvyl-6-hydroxy-3-cyclohexene-1-carboxylate + CO2 (R08165, EC 2.2.1.9). Catalysed by 2-succinyl-5-enolpyruvyl-6-hydroxy-3-cyclohexene-1-carboxylate synthase: TBXG_000557.
(3) 2-Succinyl-5-enolpyruvyl-6-hydroxy-3-cyclohexene-1-carboxylate => (1R,6R)-6-Hydroxy-2-succinylcyclohexa-2,4-diene-1-carboxylate. Reaction R08166. No gene is listed for this step.
(4) (1R,6R)-6-Hydroxy-2-succinylcyclohexa-2,4-diene-1-carboxylate => 2-Succinylbenzoate. 2-Succinylbenzoate + H2O <=> (1R,6R)-6-Hydroxy-2-succinylcyclohexa-2,4-diene-1-carboxylate (R04031, EC 4.2.1.113). Catalysed by o-succinylbenzoate synthase: TBXG_000555.
(5) 2-Succinylbenzoate => 2-Succinylbenzoyl-CoA. ATP + 2-Succinylbenzoate + CoA <=> AMP + Diphosphate + 2-Succinylbenzoyl-CoA (R04030, EC 6.2.1.26). Catalysed by o-succinylbenzoate---CoA ligase: TBXG_000545.
(6) 2-Succinylbenzoyl-CoA <=> 1,4-Dihydroxy-2-naphthoyl-CoA. 2-Succinylbenzoyl-CoA <=> 1,4-Dihydroxy-2-naphthoyl-CoA + H2O (R07263, EC 4.1.3.36). Catalysed by naphthoate synthase: TBXG_000551.
(7) 1,4-Dihydroxy-2-naphthoyl-CoA => 1,4-Dihydroxy-2-naphthoate. 1,4-Dihydroxy-2-naphthoyl-CoA + H2O <=> 1,4-Dihydroxy-2-naphthoate + CoA (R07262, EC 3.1.2.28). Catalysed by 1,4-dihydroxy-2-naphthoyl-CoA hydrolase: TBXG_002129.
(8) 1,4-Dihydroxy-2-naphthoate + all-trans-Polyprenyl diphosphate => Demethylmenaquinol. all-trans-Polyprenyl diphosphate + 1,4-Dihydroxy-2-naphthoate <=> Demethylmenaquinol + Diphosphate + CO2 (R10757, EC 2.5.1.74). Catalysed by 1,4-dihydroxy-2-naphthoate polyprenyltransferase: TBXG_000537.
(9) Demethylmenaquinol => Menaquinol. Demethylmenaquinol + S-Adenosyl-L-methionine <=> Menaquinol + S-Adenosyl-L-homocysteine (R09736, EC 2.1.1.163). Catalysed by demethylmenaquinone methyltransferase / 2-methoxy-6-polyprenyl-1,4-benzoquinol methylase: TBXG_000560.

Further reactions:
- 2-Methoxy-6-all-trans-polyprenyl-1,4-benzoquinol => 5-Methoxy-2-methyl-3-(all-trans-polyprenyl)benzene-1,4-diol. S-Adenosyl-L-methionine + 2-Methoxy-6-all-trans-polyprenyl-1,4-benzoquinol <=> S-Adenosyl-L-homocysteine + 5-Methoxy-2-methyl-3-(all-trans-polyprenyl)benzene-1,4-diol (R09737, EC 2.1.1.201). Catalysed by demethylmenaquinone methyltransferase / 2-methoxy-6-polyprenyl-1,4-benzoquinol methylase: TBXG_000560.
- Chorismate <=> 4-Hydroxybenzoate. 4-Hydroxybenzoate + Pyruvate <=> Chorismate (R01302, EC 4.1.3.40). Catalysed by chorismate lyase: TBXG_001012.
- 2-Polyprenyl-6-methoxy-1,4-benzoquinone + S-Adenosyl-L-methionine <=> 2-Polyprenyl-3-methyl-6-methoxy-1,4-benzoquinone + S-Adenosyl-L-homocysteine (R08774). Catalysed by demethylmenaquinone methyltransferase / 2-methoxy-6-polyprenyl-1,4-benzoquinol methylase: TBXG_000560.
